Cardiolipin Biosynthesis CL(13:0/i-13:0/16:0/25:0) (SMP0197042, PW198735)

Organism: Homo sapiens
Category: Metabolite Pathway / Metabolic

Description:
Cardiolipin (CL) is an important component of the inner mitochondrial membrane where it constitutes about 20% of the total lipid composition. It is essential for the optimal function of numerous enzymes that are involved in mitochondrial energy metabolism (Wikipedia). Cardiolipin biosynthesis occurs mainly in the mitochondria, but there also exists an alternative synthesis route for CDP-diacylglycerol that takes place in the endoplasmic reticulum. This second route may supplement this pathway. All membrane-localized enzymes are coloured dark green in the image. First, dihydroxyacetone phosphate (or glycerone phosphate) from glycolysis is used by the cytosolic enzyme glycerol-3-phosphate dehydrogenase [NAD(+)] to synthesize sn-glycerol 3-phosphate. Second, the mitochondrial outer membrane enzyme glycerol-3-phosphate acyltransferase esterifies an acyl-group to the sn-1 position of sn-glycerol 3-phosphate to form 1-acyl-sn-glycerol 3-phosphate (lysophosphatidic acid or LPA). Third, the enzyme 1-acyl-sn-glycerol-3-phosphate acyltransferase converts LPA into phosphatidic acid (PA or 1,2-diacyl-sn-glycerol 3-phosphate) by esterifying an acyl-group to the sn-2 position of the glycerol backbone. PA is then transferred to the inner mitochondrial membrane to continue cardiolipin synthesis. Fourth, magnesium-dependent phosphatidate cytidylyltransferase catalyzes the conversion of PA into CDP-diacylglycerol. Fifth, CDP-diacylglycerol--glycerol-3-phosphate 3-phosphatidyltransferase synthesizes phosphatidylglycerophosphate (PGP). Sixth, phosphatidylglycerophosphatase and protein-tyrosine phosphatase dephosphorylates PGP to form phosphatidylglycerol (PG). Last, cardiolipin synthase catalyzes the synthesis of cardiolipin by transferring a phosphatidyl group from a second CDP-diacylglycerol to PG. It requires a divalent metal cation cofactor.

Proteins:
Glycerol-3-phosphate dehydrogenase [NAD(+)], cytoplasmic (GPD1, P21695); 1-Acyl-sn-glycerol-3-phosphate acyltransferase epsilon (AGPAT5, Q9NUQ2); Phosphatidate cytidylyltransferase 2 (CDS2, O95674); CDP-diacylglycerol--glycerol-3-phosphate 3-phosphatidyltransferase, mitochondrial (PGS1, Q32NB8); Phosphatidylglycerophosphatase and protein-tyrosine phosphatase 1 (PTPMT1, Q8WUK0); Cardiolipin synthase (CRLS1, Q9UJA2); Glycerol-3-phosphate acyltransferase

Genes in the diagram:
GPAM

Metabolites:
CDP-DG(16:0/25:0); Coenzyme A; Cytidine monophosphate; Cytidine triphosphate; Dihydroxyacetone phosphate; Glycerol 3-phosphate; Hydrogen Ion; Isotridecanoyl-CoA; NAD; NADH; PG(16:0/16:0); Phosphate; Pyrophosphate; Tridecanoyl-CoA; Water

Reactions among these elements:
1. Dihydroxyacetone phosphate + NADH => Glycerol 3-phosphate + NAD; catalysed by Glycerol-3-phosphate dehydrogenase [NAD(+)], cytoplasmic (GPD1)

References:
PMID 16678169, PMID 21173190, PMID 22409430, PMID 18238778, PMID 16460752, PMID 24549054, PMID 7772607, PMID 14702039, PMID 17974005